A KEGG organism pathway
Organism: Streptococcus suivaginalis (Prokaryotes > Bacteria > Bacilli > Streptococcus)
Projected from a reference pathway through KEGG orthologs, so not all of it need apply to this organism.
Only part of this genome's gene assignments is listed here.

## Reactions
* Catechol => 2-Hydroxymuconate semialdehyde. Catechol + Oxygen <=> 2-Hydroxymuconate semialdehyde (R00816, EC 1.13.11.2). Catalysed by catechol 2,3-dioxygenase: PXH68_06970.
* Acetaldehyde => Acetyl-CoA. Acetaldehyde + CoA + NAD+ <=> Acetyl-CoA + NADH + H+ (R00228, EC 1.2.1.10). Catalysed by acetaldehyde dehydrogenase / alcohol dehydrogenase: adhE (PXH68_01255).
* 4-Methylcatechol => 2-Hydroxy-5-methyl-cis,cis-muconic semialdehyde. 4-Methylcatechol + Oxygen <=> 2-Hydroxy-5-methyl-cis,cis-muconic semialdehyde (R05295, EC 1.13.11.2). Catalysed by catechol 2,3-dioxygenase: PXH68_06970.
* 2,3-Dihydroxytoluene => 2-Hydroxy-6-keto-2,4-heptadienoate. 2,3-Dihydroxytoluene + Oxygen <=> 2-Hydroxy-6-keto-2,4-heptadienoate (R04089, EC 1.13.11.2). Catalysed by catechol 2,3-dioxygenase: PXH68_06970.
* 3-Vinylcatechol => 2-Hydroxy-6-oxoocta-2,4,7-trienoate. 3-Vinylcatechol + Oxygen <=> 2-Hydroxy-6-oxoocta-2,4,7-trienoate (R05404, EC 1.13.11.2). Catalysed by catechol 2,3-dioxygenase: PXH68_06970.
* 1-Hydroxymethylnaphthalene => 1-Naphthaldehyde. 1-Hydroxymethylnaphthalene + NAD+ <=> 1-Naphthaldehyde + NADH + H+ (R06917, EC 1.1.1.1). Catalysed by acetaldehyde dehydrogenase / alcohol dehydrogenase: adhE.
* (2-Naphthyl)methanol => 2-Naphthaldehyde. (2-Naphthyl)methanol + NAD+ <=> 2-Naphthaldehyde + NADH + H+ (R06927, EC 1.1.1.1). Catalysed by acetaldehyde dehydrogenase / alcohol dehydrogenase: adhE.

Name of this pathway: Degradation of aromatic compounds - Streptococcus suivaginalis
KEGG pathway ssuv01220
Class: Pathway map
